AGORA2 Acinetobacter baumannii NIPH 190: Nitrogen metabolism
Organism: Acinetobacter baumannii NIPH 190
3 reactions and 3 genes.

reaction | equation | compartment | EC | gene rule | PMID
NTRARx: nitrate reductase NADH | H+ + NADH + Nitrate → H2O + NAD+ + Nitrite | cytosol | 1.7.1.1 | 1217640.3.1550_34.peg or 1217640.3.1552_34.peg | -
NTRARy: nitrate reductase NADPH | H+ + NADPH + Nitrate → H2O + NADP+ + Nitrite | cytosol | 1.7.1.3 | 1217640.3.1550_34.peg or 1217640.3.1552_34.peg | -
UGLYCH: Ureidoglycolate hydrolase | H2O + 2 H+ + (-)-Ureidoglycolate → CO2 + glyoxylate + 2 Ammonium | cytosol | 3.5.3.19 | F962_RS06060 | -